Cardiolipin Biosynthesis CL(10:0/a-15:0/i-16:0/i-16:0) (SMP0179811, PW181503)

Organism: Homo sapiens
Category: Metabolite Pathway / Metabolic

Summary:
Cardiolipin (CL) is an important component of the inner mitochondrial membrane where it constitutes about 20% of the total lipid composition. It is essential for the optimal function of numerous enzymes that are involved in mitochondrial energy metabolism (Wikipedia). Cardiolipin biosynthesis occurs mainly in the mitochondria, but there also exists an alternative synthesis route for CDP-diacylglycerol that takes place in the endoplasmic reticulum. This second route may supplement this pathway. All membrane-localized enzymes are coloured dark green in the image. First, dihydroxyacetone phosphate (or glycerone phosphate) from glycolysis is used by the cytosolic enzyme glycerol-3-phosphate dehydrogenase [NAD(+)] to synthesize sn-glycerol 3-phosphate. Second, the mitochondrial outer membrane enzyme glycerol-3-phosphate acyltransferase esterifies an acyl-group to the sn-1 position of sn-glycerol 3-phosphate to form 1-acyl-sn-glycerol 3-phosphate (lysophosphatidic acid or LPA). Third, the enzyme 1-acyl-sn-glycerol-3-phosphate acyltransferase converts LPA into phosphatidic acid (PA or 1,2-diacyl-sn-glycerol 3-phosphate) by esterifying an acyl-group to the sn-2 position of the glycerol backbone. PA is then transferred to the inner mitochondrial membrane to continue cardiolipin synthesis. Fourth, magnesium-dependent phosphatidate cytidylyltransferase catalyzes the conversion of PA into CDP-diacylglycerol. Fifth, CDP-diacylglycerol--glycerol-3-phosphate 3-phosphatidyltransferase synthesizes phosphatidylglycerophosphate (PGP). Sixth, phosphatidylglycerophosphatase and protein-tyrosine phosphatase dephosphorylates PGP to form phosphatidylglycerol (PG). Last, cardiolipin synthase catalyzes the synthesis of cardiolipin by transferring a phosphatidyl group from a second CDP-diacylglycerol to PG. It requires a divalent metal cation cofactor.

Proteins:
Glycerol-3-phosphate dehydrogenase [NAD(+)], cytoplasmic (GPD1, P21695); 1-Acyl-sn-glycerol-3-phosphate acyltransferase epsilon (AGPAT5, Q9NUQ2); Phosphatidate cytidylyltransferase 2 (CDS2, O95674); CDP-diacylglycerol--glycerol-3-phosphate 3-phosphatidyltransferase, mitochondrial (PGS1, Q32NB8); Phosphatidylglycerophosphatase and protein-tyrosine phosphatase 1 (PTPMT1, Q8WUK0); Cardiolipin synthase (CRLS1, Q9UJA2); Glycerol-3-phosphate acyltransferase

Genes in the diagram:
GPAM

Metabolites:
Anteisopentadecanoyl-CoA; CDP-DG(i-16:0/i-16:0); Coenzyme A; Cytidine monophosphate; Cytidine triphosphate; Decanoyl-CoA; Dihydroxyacetone phosphate; Glycerol 3-phosphate; Hydrogen Ion; LysoPA(10:0/0:0); NAD; NADH; PA(10:0/a-15:0); PG(16:0/16:0); Phosphate; Pyrophosphate; Water

Reactions among these elements:
1. Dihydroxyacetone phosphate + NADH => Glycerol 3-phosphate + NAD; catalyst: Glycerol-3-phosphate dehydrogenase [NAD(+)], cytoplasmic (GPD1)
2. Decanoyl-CoA + Glycerol 3-phosphate => Coenzyme A + LysoPA(10:0/0:0); catalyst: Glycerol-3-phosphate acyltransferase (GPAM), glycerol-3-phosphate acyltransferase
3. LysoPA(10:0/0:0) + Anteisopentadecanoyl-CoA => Coenzyme A + PA(10:0/a-15:0); catalyst: 1-Acyl-sn-glycerol-3-phosphate acyltransferase epsilon

References:
PMID 16678169, PMID 21173190, PMID 22409430, PMID 18238778, PMID 24549054, PMID 7772607, PMID 14702039, PMID 17974005